One subsystem of 645462.3.PATRIC.KEGGprot.bhi (csbl/cdifficile_diet_interactions), a genome-scale metabolic model of an organism or community that the file does not name: 13 reactions and 13 genes.
The model file names no subsystems; reactions are grouped by the subsystem or pathway that their identifiers have in BiGG, VMH, KEGG or MetaCyc, so a group may be only a fragment of its pathway.
Identifiers like cdc:CD196_0201 are KEGG genes, often of other species, which seem to stand in for this genome's matching genes.

1. (R)-Pantoate:NADP+ 2-oxidoreductase, EC 1.1.1.169
   Pantoate + NADP <=> 2-Dehydropantoate + NADPH + H+  (cytosol)
   Genes: cdc:CD196_0201

2. 3-CH3-2-OXOBUTANOATE-OH-CH3-XFER-RXN, EC 2.1.2.11
   H2O + 3-Methyl-2-oxobutanoate + 5-10-Methylenetetrahydrofolate <=> Tetrahydrofolate + 2-Dehydropantoate  (cytosol)
   Genes: cdc:CD196_1385

3. ATP:pantothenate 4'-phosphotransferase, EC 2.7.1.33, 2.7.1.34
   Pantetheine + ATP <=> Phosphopantetheine + ADP + H+  (cytosol)
   Genes: cdc:CD196_3346

4. Pantetheine-Phosphate Adenylyltransferase, EC 2.7.7.3
   ATP + Phosphopantetheine => PPi + Dephospho-CoA  (cytosol)
   Genes: cdf:CD630_25580

5. Dephospho-Coa Kinase, EC 2.7.1.24
   Dephospho-CoA + ATP => ADP + CoA + H+  (cytosol)
   Genes: acry:AC20117_18105 or cdc:CD196_0987

6. ATP:pantothenate 4'-phosphotransferase, EC 2.7.1.33
   PAN + ATP <=> 4-phosphopantothenate + ADP + H+  (cytosol)
   Genes: cdc:CD196_3346

7. (R)-4'-Phosphopantothenate:L-Cysteine Ligase, EC 6.3.2.5
   4-phosphopantothenate + CTP + L-Cysteine => PPi + CMP + 2 H+ + (R)-4'-Phosphopantothenoyl-L-cysteine  (cytosol)
   Genes: gac:GACE_1883 or cdc:CD196_2426

8. ATP:pantothenate 4'-phosphotransferase, EC 2.7.1.33
   N-Pantothenoylcysteine + ATP <=> (R)-4'-Phosphopantothenoyl-L-cysteine + ADP + H+  (cytosol)
   Genes: cdc:CD196_3346

9. N-[(R)-4'-Phosphopantothenoyl]-L-cysteine carboxy-lyase, EC 4.1.1.36
   (R)-4'-Phosphopantothenoyl-L-cysteine + H+ => CO2 + Phosphopantetheine  (cytosol)
   Genes: gac:GACE_1883 or cdc:CD196_2426

10. CoA:apo-[acyl-carrier-protein] pantetheinephosphotransferase, EC 2.7.8.-, 2.7.8.7
   apo-ACP + CoA <=> Adenosine 3-5-bisphosphate + ACP  (cytosol)
   Genes: ahg:AHOG_18560 or cdc:CD196_3256

11. Acetolactate Synthase, EC 2.2.1.6
   2 Pyruvate + H+ => ALCTT + CO2  (cytosol)
   Genes: cdc:CD196_1437

12. 2,3-Dihydroxy-3-Methylbutanoate:Nadp+ Oxidoreductase (Isomerizing), EC 1.1.1.86
   NADPH + H+ + ALCTT <=> NADP + 2,3-Dihydroxy-isovalerate  (cytosol)
   Genes: cdc:CD196_1436

13. 2,3-Dihydroxy-3-methylbutanoate hydro-lyase, EC 4.2.1.9
   2,3-Dihydroxy-isovalerate => H2O + 3-Methyl-2-oxobutanoate  (cytosol)
   Genes: cdc:CD196_1884

Subsystem: Pantothenate and CoA biosynthesis